One subsystem of AGORA2 Lactobacillus johnsonii NCC 533, a genome-scale metabolic model of Lactobacillus johnsonii NCC 533, version 2.01: 12 reactions and 5 genes.
Reactions are grouped by the subsystem they have in other AGORA2 strains.

reaction | equation | compartment | EC | gene rule | PMID
4-amino-5-hydroxymethyl-2-methylpyrimidine synthetase | 5-amino-1-(5-phospho-D-ribosyl)imidazole + Water => 4-Amino-5-hydroxymethyl-2-methylpyrimidine + glycolaldehyde + 0.5 O2 + hydrogenphosphate | cytoplasm | - | - | -
hydroxymethylpyrimidine kinase (ATP) | 4-Amino-5-hydroxymethyl-2-methylpyrimidine + ATP => 4-Amino-2-methyl-5-phosphomethylpyrimidine + ADP + proton | cytoplasm | 2.7.1.49 | - | -
phosphomethylpyrimidine kinase | 4-Amino-2-methyl-5-phosphomethylpyrimidine + ATP => 2-Methyl-4-amino-5-hydroxymethylpyrimidine diphosphate + ADP | cytoplasm | 2.7.4.7 | 257314.6.1762_18.peg | -
thiamine-phosphate diphosphorylase | 2-Methyl-4-amino-5-hydroxymethylpyrimidine diphosphate + 4-Methyl-5-(2-phosphoethyl)-thiazole + proton => Diphosphate + Thiamin monophosphate | cytoplasm | 2.5.1.3 | - | -
thiamine-phosphate kinase | ATP + Thiamin monophosphate => ADP + Thiamine diphosphate | cytoplasm | 2.7.4.16 | - | -
4-amino-2-methyl-5-phosphomethylpyrimidine synthetase | 5-amino-1-(5-phospho-D-ribosyl)imidazole + Water + Nicotinamide adenine dinucleotide => 4-Amino-2-methyl-5-phosphomethylpyrimidine + 2 Formate + 3 proton + Nicotinamide adenine dinucleotide - reduced | cytoplasm | - | - | -
tRNA uracil 4-sulfurtransferase | Adenylyl-[ThiS protein] + S-sulfanylcysteine-[IscS protein] + Nicotinamide adenine dinucleotide phosphate - reduced <=> AMP + HS-[IscS protein] + Nicotinamide adenine dinucleotide phosphate + Thiocarboxy-[ThiS protein] | cytoplasm | - | 257314.6.812_15.peg | -
thiazole phosphate synthesis | ATP + L-cysteine + 1-deoxy-D-xylulose 5-phosphate + L-tyrosine => 4-Hydroxy-benzyl alcohol + 4-Methyl-5-(2-phosphoethyl)-thiazole + L-alanine + AMP + Carbon dioxide + Water + proton + Diphosphate | cytoplasm | - | 257314.11.peg.819 or 257314.11.peg.852 | -
Thiamin Pyrophosphokinase (Ec 2.7.6.2) | ATP + Thiamin => AMP + proton + Thiamine diphosphate | cytoplasm | 2.7.6.2 | 257314.11.peg.1367 | -
thiamine kinase | ATP + Thiamin => ADP + proton + Thiamin monophosphate | cytoplasm | 2.7.1.89 | - | -
thiaminase | Water + Thiamin => 4-Amino-5-hydroxymethyl-2-methylpyrimidine + 4-Methyl-5-(2-hydroxyethyl)-thiazole + proton | cytoplasm | 3.5.99.2 | - | -
hydroxyethylthiazole kinase | 4-Methyl-5-(2-hydroxyethyl)-thiazole + ATP => 4-Methyl-5-(2-phosphoethyl)-thiazole + ADP + proton | cytoplasm | 2.7.1.50 | - | -

Genes: 257314.6.1762_18.peg, 257314.6.812_15.peg, 257314.11.peg.819, 257314.11.peg.852, 257314.11.peg.1367

Subsystem: Thiamine metabolism